Pathway: Carbon metabolism - Pseudopedobacter saltans
KEGG pathway psn01200
Organism: Pseudopedobacter saltans (Prokaryotes > Bacteria > Bacteroidota > Pseudopedobacter)
Genes are placed on KEGG's reference pathway by orthology. The organism may not use every step.
Class: Pathway map

[Pentose phosphate pathway (Pentose phosphate cycle) (module M00004, complete in this genome)]
1) beta-D-Glucose 6-phosphate => D-Glucono-1,5-lactone 6-phosphate. beta-D-Glucose 6-phosphate + NADP+ <=> D-Glucono-1,5-lactone 6-phosphate + NADPH + H+ (R02736, EC 1.1.1.363, 1.1.1.49). Catalysed by glucose-6-phosphate 1-dehydrogenase: Pedsa_2852. Alternatively: beta-D-Glucose 6-phosphate + NAD+ <=> D-Glucono-1,5-lactone 6-phosphate + NADH + H+ (R10907, EC 1.1.1.363). Catalysed by glucose-6-phosphate 1-dehydrogenase: Pedsa_2852.
2) D-Glucono-1,5-lactone 6-phosphate => 6-Phospho-D-gluconate. D-Glucono-1,5-lactone 6-phosphate + H2O <=> 6-Phospho-D-gluconate (R02035, EC 3.1.1.31). Catalysed by 6-phosphogluconolactonase: Pedsa_2851; 6-phosphogluconolactonase: Pedsa_1694.
3) 6-Phospho-D-gluconate => D-Ribulose 5-phosphate. 6-Phospho-D-gluconate + NADP+ <=> D-Ribulose 5-phosphate + CO2 + NADPH + H+ (R01528, EC 1.1.1.44). Catalysed by 6-phosphogluconate dehydrogenase: Pedsa_2465. Alternatively: 6-Phospho-D-gluconate + NAD+ <=> D-Ribulose 5-phosphate + CO2 + NADH + H+ (R10221, EC 1.1.1.343). Catalysed by 6-phosphogluconate dehydrogenase: Pedsa_2465.
4) D-Ribulose 5-phosphate <=> D-Xylulose 5-phosphate (R01529, EC 5.1.3.1). Catalysed by ribulose-phosphate 3-epimerase: Pedsa_0998.
5) From the product of step 3: D-Ribulose 5-phosphate <=> D-Ribose 5-phosphate. D-Ribose 5-phosphate <=> D-Ribulose 5-phosphate (R01056, EC 5.3.1.6). Catalysed by ribose 5-phosphate isomerase B: Pedsa_3311.
6) D-Ribose 5-phosphate + D-Xylulose 5-phosphate <=> Sedoheptulose 7-phosphate + D-Glyceraldehyde 3-phosphate. Sedoheptulose 7-phosphate + D-Glyceraldehyde 3-phosphate <=> D-Ribose 5-phosphate + D-Xylulose 5-phosphate (R01641, EC 2.2.1.1). Catalysed by transketolase: Pedsa_0176, Pedsa_0177.
7) Sedoheptulose 7-phosphate + D-Glyceraldehyde 3-phosphate <=> D-Erythrose 4-phosphate + D-Fructose 6-phosphate (R08575, EC 2.2.1.2). Catalysed by transaldolase: Pedsa_0183.
8) D-Erythrose 4-phosphate + D-Xylulose 5-phosphate <=> D-Fructose 6-phosphate + D-Glyceraldehyde 3-phosphate. D-Fructose 6-phosphate + D-Glyceraldehyde 3-phosphate <=> D-Erythrose 4-phosphate + D-Xylulose 5-phosphate (R01067, EC 2.2.1.1). Catalysed by transketolase: Pedsa_0176, Pedsa_0177.
9) D-Fructose 6-phosphate <=> alpha-D-Glucose 6-phosphate. alpha-D-Glucose 6-phosphate <=> D-Fructose 6-phosphate (R13199, EC 5.3.1.9). Catalysed by glucose-6-phosphate isomerase: Pedsa_2688.
10) alpha-D-Glucose 6-phosphate <=> beta-D-Glucose 6-phosphate (R02739, EC 5.3.1.9). Catalysed by glucose-6-phosphate isomerase: Pedsa_2688.

[Glycolysis (Embden-Meyerhof pathway), glucose => pyruvate (module M00001, complete in this genome)]
1) alpha-D-Glucose => alpha-D-Glucose 6-phosphate. ATP + alpha-D-Glucose <=> ADP + alpha-D-Glucose 6-phosphate (R01786, EC 2.7.1.2). Catalysed by glucokinase: Pedsa_1808. Alternatively: Polyphosphate + alpha-D-Glucose <=> Polyphosphate + alpha-D-Glucose 6-phosphate (R02189, EC 2.7.1.63). Catalysed by polyphosphate glucokinase: Pedsa_2853.
2) alpha-D-Glucose 6-phosphate <=> D-Fructose 6-phosphate. Reaction R13199 (Pedsa_2688), as in step 9 of module M00004.
3) D-Fructose 6-phosphate => D-Fructose 1,6-bisphosphate. ATP + D-Fructose 6-phosphate <=> ADP + D-Fructose 1,6-bisphosphate (R00756, EC 2.7.1.11). Catalysed by 6-phosphofructokinase 1: Pedsa_1833, Pedsa_3001.
4) D-Fructose 1,6-bisphosphate <=> Glycerone phosphate + D-Glyceraldehyde 3-phosphate (R01068, EC 4.1.2.13). Catalysed by fructose-bisphosphate aldolase, class II: Pedsa_2049.
5) Glycerone phosphate <=> D-Glyceraldehyde 3-phosphate. D-Glyceraldehyde 3-phosphate <=> Glycerone phosphate (R01015, EC 5.3.1.1). Catalysed by triosephosphate isomerase (TIM): Pedsa_1354.
6) D-Glyceraldehyde 3-phosphate <=> 3-Phospho-D-glyceroyl phosphate. D-Glyceraldehyde 3-phosphate + Orthophosphate + NAD+ <=> 3-Phospho-D-glyceroyl phosphate + NADH + H+ (R01061, EC 1.2.1.12). Catalysed by glyceraldehyde 3-phosphate dehydrogenase (phosphorylating): Pedsa_0110, Pedsa_1835.
7) 3-Phospho-D-glyceroyl phosphate <=> 3-Phospho-D-glycerate. ATP + 3-Phospho-D-glycerate <=> ADP + 3-Phospho-D-glyceroyl phosphate (R01512, EC 2.7.2.3). Catalysed by phosphoglycerate kinase: Pedsa_0112.
8) 3-Phospho-D-glycerate <=> 2-Phospho-D-glycerate. 2-Phospho-D-glycerate <=> 3-Phospho-D-glycerate (R01518, EC 5.4.2.11, 5.4.2.12). Catalysed by 2,3-bisphosphoglycerate-dependent phosphoglycerate mutase: Pedsa_1771; 2,3-bisphosphoglycerate-independent phosphoglycerate mutase: Pedsa_2036.
9) 2-Phospho-D-glycerate <=> Phosphoenolpyruvate. 2-Phospho-D-glycerate <=> Phosphoenolpyruvate + H2O (R00658, EC 4.2.1.11). Catalysed by enolase 1/2/3: Pedsa_2466.
10) Phosphoenolpyruvate => Pyruvate. ATP + Pyruvate <=> ADP + Phosphoenolpyruvate (R00200, EC 2.7.1.40). Catalysed by pyruvate kinase: Pedsa_2759.

[Citrate cycle (TCA cycle, Krebs cycle) (module M00009, complete in this genome)]
1) Acetyl-CoA + Oxaloacetate <=> Citrate. Citrate + CoA <=> Acetyl-CoA + H2O + Oxaloacetate (R00351, EC 2.3.3.1). Catalysed by citrate synthase: Pedsa_0640.
2) Citrate => Isocitrate. Citrate <=> cis-Aconitate + H2O (R01325, EC 4.2.1.3). Catalysed by aconitate hydratase A / 2-methylisocitrate dehydratase: Pedsa_2445. Then: Isocitrate <=> cis-Aconitate + H2O (R01900, EC 4.2.1.3). Catalysed by aconitate hydratase A / 2-methylisocitrate dehydratase: Pedsa_2445. Alternatively: Citrate <=> Isocitrate (R01324, EC 4.2.1.3). Catalysed by aconitate hydratase A / 2-methylisocitrate dehydratase: Pedsa_2445.
3) Isocitrate => 2-Oxoglutarate. Isocitrate + NADP+ <=> Oxalosuccinate + NADPH + H+ (R01899, EC 1.1.1.42). Catalysed by isocitrate dehydrogenase: Pedsa_1427. Then: Oxalosuccinate <=> 2-Oxoglutarate + CO2 (R00268, EC 1.1.1.42). Catalysed by isocitrate dehydrogenase: Pedsa_1427. Alternatively: Isocitrate + NADP+ <=> 2-Oxoglutarate + CO2 + NADPH + H+ (R00267, EC 1.1.1.42). Catalysed by isocitrate dehydrogenase: Pedsa_1427.
4) 2-Oxoglutarate + Enzyme N6-(lipoyl)lysine => [Dihydrolipoyllysine-residue succinyltransferase] S-succinyldihydrolipoyllysine. 2-Oxoglutarate + Thiamin diphosphate <=> 3-Carboxy-1-hydroxypropyl-ThPP + CO2 (R00621, EC 1.2.4.2). Catalysed by 2-oxoglutarate dehydrogenase E1 component: Pedsa_2380. Then: 3-Carboxy-1-hydroxypropyl-ThPP + Enzyme N6-(lipoyl)lysine <=> [Dihydrolipoyllysine-residue succinyltransferase] S-succinyldihydrolipoyllysine + Thiamin diphosphate (R03316, EC 1.2.4.2). Catalysed by 2-oxoglutarate dehydrogenase E1 component: Pedsa_2380. Alternatively: 2-Oxoglutarate + Enzyme N6-(lipoyl)lysine <=> [Dihydrolipoyllysine-residue succinyltransferase] S-succinyldihydrolipoyllysine + CO2 (R01700, EC 1.2.4.2). Catalysed by 2-oxoglutarate dehydrogenase E1 component: Pedsa_2380.
5) [Dihydrolipoyllysine-residue succinyltransferase] S-succinyldihydrolipoyllysine => Succinyl-CoA + Enzyme N6-(dihydrolipoyl)lysine. Succinyl-CoA + Enzyme N6-(dihydrolipoyl)lysine <=> CoA + [Dihydrolipoyllysine-residue succinyltransferase] S-succinyldihydrolipoyllysine (R02570, EC 2.3.1.61). Catalysed by 2-oxoglutarate dehydrogenase E2 component (dihydrolipoamide succinyltransferase): Pedsa_1417, Pedsa_2379.
6) Enzyme N6-(dihydrolipoyl)lysine => Enzyme N6-(lipoyl)lysine. Enzyme N6-(dihydrolipoyl)lysine + NAD+ <=> Enzyme N6-(lipoyl)lysine + NADH + H+ (R07618, EC 1.8.1.4). Catalysed by dihydrolipoyl dehydrogenase: Pedsa_0439, Pedsa_2463.
7) Succinyl-CoA <=> Succinate. ATP + Succinate + CoA <=> ADP + Orthophosphate + Succinyl-CoA (R00405, EC 6.2.1.5). Catalysed by succinyl-CoA synthetase alpha subunit: Pedsa_2429; succinyl-CoA synthetase beta subunit: Pedsa_1746. Alternatively: Succinyl-CoA + Acetate <=> Acetyl-CoA + Succinate (R10343, EC 2.8.3.18). Catalysed by succinyl-CoA:acetate CoA-transferase: Pedsa_1394.
8) Succinate <=> Fumarate. Quinone + Succinate <=> Hydroquinone + Fumarate (R02164, EC 1.3.5.1). Catalysed by succinate dehydrogenase flavoprotein subunit: Pedsa_2930; succinate dehydrogenase iron-sulfur subunit: Pedsa_2931; succinate dehydrogenase cytochrome b subunit: Pedsa_2929.
9) Fumarate <=> (S)-Malate. (S)-Malate <=> Fumarate + H2O (R01082, EC 4.2.1.2). Catalysed by fumarate hydratase, class II: Pedsa_3291.
10) (S)-Malate => Oxaloacetate. (S)-Malate + NAD+ <=> Oxaloacetate + NADH + H+ (R00342, EC 1.1.1.37). Catalysed by malate dehydrogenase: Pedsa_0166. Alternatively: (S)-Malate + Quinone <=> Oxaloacetate + Hydroquinone (R00361, EC 1.1.5.4). Catalysed by malate dehydrogenase (quinone): Pedsa_2480.

[Glycine cleavage system (module M00621, complete in this genome)]
1) Glycine + Lipoylprotein <=> [Protein]-S8-aminomethyldihydrolipoyllysine + CO2 (R03425, EC 1.4.4.2). Catalysed by glycine cleavage system P protein (glycine dehydrogenase): Pedsa_2373.
2) [Protein]-S8-aminomethyldihydrolipoyllysine + Tetrahydrofolate <=> Dihydrolipoylprotein + 5,10-Methylenetetrahydrofolate + Ammonia (R04125, EC 2.1.2.10). Catalysed by glycine cleavage system T protein (aminomethyltransferase): Pedsa_3384.
3) Dihydrolipoylprotein => Lipoylprotein. Dihydrolipoylprotein + NAD+ <=> Lipoylprotein + NADH + H+ (R03815, EC 1.8.1.4). Catalysed by dihydrolipoyl dehydrogenase: Pedsa_0439, Pedsa_2463.
4) From the substrate of step 2: Glycine + Tetrahydrofolate => Ammonia + 5,10-Methylenetetrahydrofolate. Glycine + Tetrahydrofolate + NAD+ <=> 5,10-Methylenetetrahydrofolate + Ammonia + CO2 + NADH + H+ (R01221, EC 1.4.1.27). Catalysed by glycine cleavage system P protein (glycine dehydrogenase): Pedsa_2373; dihydrolipoyl dehydrogenase: Pedsa_0439, Pedsa_2463; glycine cleavage system T protein (aminomethyltransferase): Pedsa_3384; glycine cleavage system H protein: Pedsa_3278.

[Reductive pentose phosphate cycle (Calvin cycle) (module M00165, partly present)]
1) CO2 + D-Ribulose 1,5-bisphosphate => 3-Phospho-D-glycerate. Reaction R00024. No gene is listed for this step.
2) 3-Phospho-D-glycerate <=> 3-Phospho-D-glyceroyl phosphate. Reaction R01512 (Pedsa_0112), as in step 7 of module M00001.
3) 3-Phospho-D-glyceroyl phosphate <=> D-Glyceraldehyde 3-phosphate. Reaction R01061 (Pedsa_0110, Pedsa_1835), as in step 6 of module M00001.
4) D-Glyceraldehyde 3-phosphate <=> Glycerone phosphate. Reaction R01015 (Pedsa_1354), as in step 5 of module M00001.
5) D-Glyceraldehyde 3-phosphate + Glycerone phosphate <=> D-Fructose 1,6-bisphosphate. Reaction R01068 (Pedsa_2049), as in step 4 of module M00001.
6) D-Fructose 1,6-bisphosphate => D-Fructose 6-phosphate. D-Fructose 1,6-bisphosphate + H2O <=> D-Fructose 6-phosphate + Orthophosphate (R00762, EC 3.1.3.11). Catalysed by fructose-1,6-bisphosphatase I: Pedsa_0389.
7) D-Fructose 6-phosphate + D-Glyceraldehyde 3-phosphate <=> D-Erythrose 4-phosphate + D-Xylulose 5-phosphate. Reaction R01067 (Pedsa_0176, Pedsa_0177), as in step 8 of module M00004.
8) D-Erythrose 4-phosphate + Glycerone phosphate => Sedoheptulose 1,7-bisphosphate. Sedoheptulose 1,7-bisphosphate <=> Glycerone phosphate + D-Erythrose 4-phosphate (R01829, EC 4.1.2.13). Catalysed by fructose-bisphosphate aldolase, class II: Pedsa_2049.
9) From the product of step 7: D-Erythrose 4-phosphate + D-Fructose 6-phosphate <=> Sedoheptulose 7-phosphate + D-Glyceraldehyde 3-phosphate. Reaction R08575 (Pedsa_0183), as in step 7 of module M00004.
10) From the product of step 8: Sedoheptulose 1,7-bisphosphate => Sedoheptulose 7-phosphate. Reaction R01845. No gene is listed for this step.
11) Sedoheptulose 7-phosphate + D-Glyceraldehyde 3-phosphate <=> D-Ribose 5-phosphate + D-Xylulose 5-phosphate. Reaction R01641 (Pedsa_0176, Pedsa_0177), as in step 6 of module M00004.
12) D-Ribose 5-phosphate <=> D-Ribulose 5-phosphate. Reaction R01056 (Pedsa_3311), as in step 5 of module M00004.
13) From the product of step 11: D-Xylulose 5-phosphate <=> D-Ribulose 5-phosphate. Reaction R01529 (Pedsa_0998), as in step 4 of module M00004.
14) D-Ribulose 5-phosphate => D-Ribulose 1,5-bisphosphate. Reaction R01523. No gene is listed for this step.

[Formaldehyde assimilation, serine pathway (module M00346, partly present)]
1) Glycine => L-Serine. 5,10-Methylenetetrahydrofolate + Glycine + H2O <=> Tetrahydrofolate + L-Serine (R00945, EC 2.1.2.1). Catalysed by glycine hydroxymethyltransferase: Pedsa_3259.
2) L-Serine => Hydroxypyruvate. Reaction R00588. No gene is listed for this step.
3) Hydroxypyruvate => D-Glycerate. Reaction R01388. No gene is listed for this step.
4) D-Glycerate => 2-Phospho-D-glycerate. D-Glycerate + ATP <=> 2-Phospho-D-glycerate + ADP (R08572, EC 2.7.1.165). Catalysed by glycerate 2-kinase: Pedsa_3812.
5) 2-Phospho-D-glycerate <=> Phosphoenolpyruvate. Reaction R00658 (Pedsa_2466), as in step 9 of module M00001.
6) Phosphoenolpyruvate => Oxaloacetate. Orthophosphate + Oxaloacetate <=> H2O + Phosphoenolpyruvate + CO2 (R00345, EC 4.1.1.31). Catalysed by phosphoenolpyruvate carboxylase: Pedsa_1059.
7) Oxaloacetate <=> (S)-Malate. Reaction R00342 (Pedsa_0166), as in step 10 of module M00009.
8) (S)-Malate => L-Malyl-CoA. Reaction R01256. No gene is listed for this step.
9) L-Malyl-CoA <=> Glyoxylate. Reaction R00473. No gene is listed for this step.
10) Glyoxylate => Glycine. Reaction R00588. No gene is listed for this step.

[Semi-phosphorylative Entner-Doudoroff pathway, gluconate => glycerate-3P (module M00308, partly present)]
1) D-Gluconic acid => 2-Dehydro-3-deoxy-D-gluconate. Reaction R01538. No gene is listed for this step.
2) 2-Dehydro-3-deoxy-D-gluconate => 2-Dehydro-3-deoxy-6-phospho-D-gluconate. ATP + 2-Dehydro-3-deoxy-D-gluconate <=> ADP + 2-Dehydro-3-deoxy-6-phospho-D-gluconate (R01541, EC 2.7.1.45). Catalysed by 2-dehydro-3-deoxygluconokinase: Pedsa_2718.
3) 2-Dehydro-3-deoxy-6-phospho-D-gluconate <=> D-Glyceraldehyde 3-phosphate + Pyruvate (R05605, EC 4.1.2.14). Catalysed by 2-dehydro-3-deoxyphosphogluconate aldolase / (4S)-4-hydroxy-2-oxoglutarate aldolase: Pedsa_0521, Pedsa_2717.
4) D-Glyceraldehyde 3-phosphate <=> 3-Phospho-D-glyceroyl phosphate. Reaction R01061 (Pedsa_0110, Pedsa_1835), as in step 6 of module M00001.
5) 3-Phospho-D-glyceroyl phosphate <=> 3-Phospho-D-glycerate. Reaction R01512 (Pedsa_0112), as in step 7 of module M00001.

[Serine biosynthesis, glycerate-3P => serine (module M00020, partly present)]
1) 3-Phospho-D-glycerate => 3-Phosphonooxypyruvate. 3-Phospho-D-glycerate + NAD+ <=> 3-Phosphonooxypyruvate + NADH + H+ (R01513, EC 1.1.1.95). Catalysed by D-3-phosphoglycerate dehydrogenase / 2-oxoglutarate reductase: Pedsa_1001, Pedsa_3301, Pedsa_3565.
2) 3-Phosphonooxypyruvate => O-Phospho-L-serine. O-Phospho-L-serine + 2-Oxoglutarate <=> 3-Phosphonooxypyruvate + L-Glutamate (R04173, EC 2.6.1.52). Catalysed by phosphoserine aminotransferase: Pedsa_1000.
3) O-Phospho-L-serine => L-Serine. Reaction R00582. No gene is listed for this step.

[Further reactions]
  Acetyl-CoA => Malonyl-CoA. ATP + Acetyl-CoA + HCO3- <=> ADP + Orthophosphate + Malonyl-CoA (R00742, EC 6.4.1.2). Catalysed by acetyl-CoA carboxylase, biotin carboxylase subunit: Pedsa_3309; acetyl-CoA carboxylase carboxyl transferase subunit alpha: Pedsa_2667; acetyl-CoA carboxylase carboxyl transferase subunit beta: Pedsa_2050; acetyl-CoA carboxylase biotin carboxyl carrier protein: Pedsa_3308.
  Crotonoyl-CoA <=> (S)-3-Hydroxybutanoyl-CoA. (S)-3-Hydroxybutanoyl-CoA <=> Crotonoyl-CoA + H2O (R03026, EC 4.2.1.150). Catalysed by short-chain-enoyl-CoA hydratase: Pedsa_2784.
  (S)-3-Hydroxybutanoyl-CoA <=> Acetoacetyl-CoA. (S)-3-Hydroxybutanoyl-CoA + NAD+ <=> Acetoacetyl-CoA + NADH + H+ (R01975, EC 1.1.1.35). Catalysed by 3-hydroxyacyl-CoA dehydrogenase: Pedsa_2594.
  Acetoacetyl-CoA <=> Acetyl-CoA. 2 Acetyl-CoA <=> CoA + Acetoacetyl-CoA (R00238, EC 2.3.1.9). Catalysed by acetyl-CoA C-acetyltransferase: Pedsa_3511.
  Hydrogen peroxide => Oxygen. 2 Hydrogen peroxide <=> Oxygen + 2 H2O (R00009, EC 1.11.1.6). Catalysed by catalase: Pedsa_1164.
  Coenzyme M 7-mercaptoheptanoylthreonine-phosphate heterodisulfide => Coenzyme B + Coenzyme M. Coenzyme M 7-mercaptoheptanoylthreonine-phosphate heterodisulfide + Dihydromethanophenazine <=> Coenzyme B + Coenzyme M + Methanophenazine (R04540, EC 1.8.98.1). Catalysed by heterodisulfide reductase subunit D: Pedsa_2286.
  Acetate <=> Acetyl phosphate. ATP + Acetate <=> ADP + Acetyl phosphate (R00315, EC 2.7.2.1). Catalysed by acetate kinase: Pedsa_1172.
  Acetate => Acetyl-CoA. ATP + Acetate + CoA <=> AMP + Diphosphate + Acetyl-CoA (R00235, EC 6.2.1.1). Catalysed by acetyl-CoA synthetase: Pedsa_0274.
  10-Formyltetrahydrofolate => 5,10-Methenyltetrahydrofolate. 5,10-Methenyltetrahydrofolate + H2O <=> 10-Formyltetrahydrofolate + H+ (R01655, EC 3.5.4.9). Catalysed by methylenetetrahydrofolate dehydrogenase (NADP+) / methenyltetrahydrofolate cyclohydrolase: 5 (Pedsa_1461).
  5,10-Methenyltetrahydrofolate => 5,10-Methylenetetrahydrofolate. 5,10-Methylenetetrahydrofolate + NADP+ <=> 5,10-Methenyltetrahydrofolate + NADPH (R01220, EC 1.5.1.5). Catalysed by methylenetetrahydrofolate dehydrogenase (NADP+) / methenyltetrahydrofolate cyclohydrolase: 5.
  5,10-Methylenetetrahydrofolate => 5-Methyltetrahydrofolate. 5-Methyltetrahydrofolate + NAD+ <=> 5,10-Methylenetetrahydrofolate + NADH + H+ (R07168, EC 1.5.1.54). Catalysed by methylenetetrahydrofolate reductase (NADH): Pedsa_3414.
  D-arabino-Hex-3-ulose 6-phosphate <=> D-Fructose 6-phosphate (R05339, EC 5.3.1.27). Catalysed by 6-phospho-3-hexuloisomerase: Pedsa_2162.
  L-Serine => O-Acetyl-L-serine. L-Serine + Acetyl-CoA <=> O-Acetyl-L-serine + CoA (R00586, EC 2.3.1.30). Catalysed by serine O-acetyltransferase: Pedsa_3671.
  D-Ribose 5-phosphate <=> 5-Phospho-alpha-D-ribose 1-diphosphate. ATP + D-Ribose 5-phosphate <=> AMP + 5-Phospho-alpha-D-ribose 1-diphosphate (R01049, EC 2.7.6.1). Catalysed by ribose-phosphate pyrophosphokinase: Pedsa_2657.
  2-Oxoglutarate <=> L-Glutamate. L-Glutamate + NADP+ + H2O <=> 2-Oxoglutarate + Ammonia + NADPH + H+ (R00248, EC 1.4.1.3). Catalysed by glutamate dehydrogenase (NAD(P)+): Pedsa_1830.
  (Z)-But-2-ene-1,2,3-tricarboxylate <=> (2S,3R)-3-Hydroxybutane-1,2,3-tricarboxylate. (2S,3R)-3-Hydroxybutane-1,2,3-tricarboxylate <=> (Z)-But-2-ene-1,2,3-tricarboxylate + H2O (R04425, EC 4.2.1.99). Catalysed by aconitate hydratase A / 2-methylisocitrate dehydratase: Pedsa_2445.
  Pyruvate => Acetyl-CoA. Pyruvate + CoA + NAD+ <=> Acetyl-CoA + CO2 + NADH + H+ (R00209, EC 1.2.1.104). Catalysed by pyruvate dehydrogenase E1 component subunit alpha: Pedsa_3118; pyruvate dehydrogenase E1 component subunit beta: Pedsa_2763; dihydrolipoyl dehydrogenase: Pedsa_0439, Pedsa_2463; pyruvate dehydrogenase E2 component (dihydrolipoyllysine-residue acetyltransferase): Pedsa_3117.
  Crotonoyl-CoA => Butanoyl-CoA. Butanoyl-CoA + NAD+ <=> Crotonoyl-CoA + NADH + H+ (R01171, EC 1.3.1.44). Catalysed by enoyl-[acyl-carrier protein] reductase / trans-2-enoyl-CoA reductase (NAD+): Pedsa_1130.
  2-Oxoglutarate => Succinyl-CoA. 2-Oxoglutarate + CoA + NAD+ <=> Succinyl-CoA + CO2 + NADH + H+ (R08549, EC 1.2.1.105). Catalysed by 2-oxoglutarate dehydrogenase E1 component: Pedsa_2380; dihydrolipoyl dehydrogenase: Pedsa_0439, Pedsa_2463; 2-oxoglutarate dehydrogenase E2 component (dihydrolipoamide succinyltransferase): Pedsa_1417, Pedsa_2379.
  alpha-D-Glucose 6-phosphate <=> beta-D-Fructose 6-phosphate (R02740, EC 5.3.1.9). Catalysed by glucose-6-phosphate isomerase: Pedsa_2688.
  L-Serine => Ammonia + Pyruvate. L-Serine <=> Pyruvate + Ammonia (R00220, EC 4.3.1.17, 4.3.1.19). Catalysed by L-serine dehydratase: Pedsa_0661; threonine dehydratase: Pedsa_2360.
  D-Gluconic acid => 6-Phospho-D-gluconate. ATP + D-Gluconic acid <=> ADP + 6-Phospho-D-gluconate (R01737, EC 2.7.1.12). Catalysed by gluconokinase: Pedsa_0400; gluconokinase: Pedsa_2823.
  D-Glucono-1,5-lactone => D-Gluconic acid. D-Glucono-1,5-lactone + H2O <=> D-Gluconic acid (R01519, EC 3.1.1.17). Catalysed by gluconolactonase: Pedsa_3386.

[Modules complete in this genome]
  Citrate cycle, first carbon oxidation, oxaloacetate => 2-oxoglutarate (M00010)
  Citrate cycle, second carbon oxidation, 2-oxoglutarate => oxaloacetate (M00011)
  Glycolysis, core module involving three-carbon compounds (M00002)
  Pentose phosphate pathway (Pentose phosphate cycle) (M00004)
  PRPP biosynthesis, ribose-5P => PRPP (M00005)
  Pentose phosphate pathway, oxidative phase, glucose-6P => ribulose-5P (M00006)
  Glycolysis (Embden-Meyerhof pathway), glucose => pyruvate (M00001)
  Pentose phosphate pathway, non-oxidative phase, fructose-6P => ribose-5P (M00007)
  Citrate cycle (TCA cycle, Krebs cycle) (M00009)
  Glycine cleavage system (M00621)
  CAM (Crassulacean acid metabolism), dark (M00168)
  Pyruvate oxidation, pyruvate => acetyl-CoA (M00307)
